One subsystem of KBase model GCF_000816085.1, a genome-scale metabolic model of Staphylococcus hyicus: 22 reactions and 24 genes.
The model file names no subsystems; reactions are grouped by the subsystem or pathway that their identifiers have in BiGG, VMH, KEGG or MetaCyc, so a group may be only a fragment of its pathway.

1. ATP:oxaloacetate carboxy-lyase (transphosphorylating;phosphoenolpyruvate-forming), EC 4.1.1.49
   ATP + Oxaloacetate -> ADP + CO2 + Phosphoenolpyruvate  (cytosol)
   Genes: pckA [SHYC_RS05520]
   KEGG R00341

2. ATP:pyruvate 2-O-phosphotransferase, EC 2.7.1.40
   ATP + Pyruvate <-> ADP + Phosphoenolpyruvate + H+  (cytosol)
   Genes: pyk [SHYC_RS05950]
   KEGG R00200

3. 2-phospho-D-glycerate hydro-lyase (phosphoenolpyruvate-forming), EC 4.2.1.11
   2-Phospho-D-glycerate <-> H2O + Phosphoenolpyruvate  (cytosol)
   Genes: eno [SHYC_RS09555]
   KEGG R00658

4. Salicin 6-phosphate glucohydrolase, EC 3.2.1.86
   H2O + Salicin-6P -> beta-D-Glucose 6-phosphate + Saligenin  (cytosol)
   Genes: SHYC_RS00675
   KEGG R05134

5. beta-D-Glucose 6-phosphate ketol-isomerase, EC 5.3.1.9
   beta-D-Glucose 6-phosphate <-> D-fructose-6-phosphate  (cytosol)
   Genes: SHYC_RS09220
   KEGG R03321

6. ATP:beta-D-glucose 6-phosphotransferase, EC 2.7.1.1, 2.7.1.2
   ATP + beta-D-Glucose <-> ADP + H+ + beta-D-Glucose 6-phosphate  (cytosol)
   Genes: SHYC_RS06640
   KEGG R01600

7. alpha-D-Glucose 6-phosphate ketol-isomerase, EC 5.1.3.15, 5.3.1.9
   D-glucose-6-phosphate <-> beta-D-Glucose 6-phosphate  (cytosol)
   Genes: SHYC_RS09220
   KEGG R02739

8. Acetaldehyde:NAD+ oxidoreductase, EC 1.2.1.3, 1.2.1.5
   H2O + NAD + Acetaldehyde -> NADH + Acetate + 2 H+  (cytosol)
   Genes: SHYC_RS03585 and SHYC_RS04130
   KEGG R00710

9. Acetate:CoA ligase (AMP-forming), EC 6.2.1.1
   ATP + CoA + Acetate <-> PPi + AMP + Acetyl-CoA + H+  (cytosol)
   Genes: acsA [SHYC_RS05775]
   KEGG R00235

10. acetyl-CoA:enzyme N6-(dihydrolipoyl)lysine S-acetyltransferase, EC 2.3.1.12
   Acetyl-CoA + Dihydrolipoamide <-> CoA + S-Acetyldihydrolipoamide  (cytosol)
   Genes: SHYC_RS08605
   KEGG R02569

11. 2-(alpha-Hydroxyethyl)thiamine diphosphate:lipoamide, EC 1.2.4.1
   Lipoamide + 2-Hydroxyethyl-ThPP <-> TPP + S-Acetyldihydrolipoamide  (cytosol)
   Genes: pdhA [SHYC_RS08615] and SHYC_RS08610
   KEGG R03270

12. rxn00544, EC 4.1.1.1
   TPP + Acetaldehyde <-> 2-Hydroxyethyl-ThPP  (cytosol)
   Genes: SHYC_RS02130
   KEGG R00755

13. pyruvate:thiamin diphosphate acetaldehydetransferase (decarboxylating), EC 1.2.4.1, 2.2.1.6, 4.1.1.1
   Pyruvate + TPP + H+ -> CO2 + 2-Hydroxyethyl-ThPP  (cytosol)
   Genes: SHYC_RS02130 or (ilvB [SHYC_RS03925] and ilvN [SHYC_RS03920]) or (pdhA [SHYC_RS08615] and SHYC_RS08610)
   KEGG R00014

14. (S)-Lactate:NAD+ oxidoreductase, EC 1.1.1.27
   NAD + L-Lactate <-> NADH + Pyruvate + H+  (cytosol)
   Genes: SHYC_RS00445 and SHYC_RS05625
   KEGG R00703

15. Arbutin 6-phosphate glucohydrolase, EC 3.2.1.86
   H2O + Arbutin-6P -> Quinol + beta-D-Glucose 6-phosphate  (cytosol)
   Genes: SHYC_RS00675
   KEGG R05133

16. 2-Phospho-D-glycerate 2,3-phosphomutase, EC 5.4.2.1, 5.4.2.11, 5.4.2.12
   2-Phospho-D-glycerate <-> 3-Phosphoglycerate  (cytosol)
   Genes: gpmI [SHYC_RS09560]
   KEGG R01518

17. ATP:3-phospho-D-glycerate 1-phosphotransferase, EC 2.7.2.3
   ATP + 3-Phosphoglycerate <-> ADP + 1,3-Bisphospho-D-glycerate  (cytosol)
   Genes: SHYC_RS09570
   KEGG R01512

18. D-Glyceraldehyde-3-phosphate:NAD+ oxidoreductase(phosphorylating), EC 1.2.1.12, 1.2.1.59
   NAD + Phosphate + Glyceraldehyde3-phosphate <-> NADH + H+ + 1,3-Bisphospho-D-glycerate  (cytosol)
   Genes: gap [SHYC_RS09575]
   KEGG R01061

19. 3-Phospho-D-glyceroyl phosphate phosphohydrolase, EC 3.6.1.7
   H2O + 1,3-Bisphospho-D-glycerate -> Phosphate + H+ + 3-Phosphoglycerate  (cytosol)
   Genes: SHYC_RS07250
   KEGG R01515

20. D-Glyceraldehyde-3-phosphate:NADP+ oxidoreductase(phosphorylating), EC 1.2.1.13, 1.2.1.59
   NADPH + H+ + 1,3-Bisphospho-D-glycerate -> NADP + Phosphate + Glyceraldehyde3-phosphate  (cytosol)
   Genes: SHYC_RS05990
   KEGG R01063

21. D-glyceraldehyde-3-phosphate aldose-ketose-isomerase, EC 5.3.1.1
   Glyceraldehyde3-phosphate <-> Glycerone-phosphate  (cytosol)
   Genes: tpiA [SHYC_RS09565]
   KEGG R01015

22. D-glucose 1-epimerase, EC 5.1.3.3
   D-Glucose <-> beta-D-Glucose  (cytosol)
   Genes: SHYC_RS02660
   KEGG R01602

Genes: pckA, pdhA, SHYC_RS08610, SHYC_RS02130, pyk, SHYC_RS00675, gap, SHYC_RS03585, SHYC_RS04130, SHYC_RS09220, SHYC_RS00445, SHYC_RS05625, tpiA, SHYC_RS08605, SHYC_RS06640, SHYC_RS09570, gpmI, SHYC_RS07250, ilvB, ilvN, eno, acsA, SHYC_RS05990, SHYC_RS02660

Subsystem: Glycolysis / Gluconeogenesis